Pentose phosphate pathway in Nitrobacter winogradskyi
Subsystem of Nitrobacter winogradskyi Nb-255 SEED model (ModelSEED/ProjectNotebooks), a genome-scale metabolic model of Nitrobacter winogradskyi. It holds 5 reactions and 4 genes.

1. Sedoheptulose-7-phosphate:D-glyceraldehyde-3-phosphate (rxn01333), EC 2.2.1.2
   Glyceraldehyde3-phosphate + Sedoheptulose7-phosphate <=> D-fructose-6-phosphate + D-Erythrose4-phosphate  (cytosol)
   Genes: peg.2655

2. D-Fructose 6-phosphate:D-glyceraldehyde-3-phosphate glycolaldehyde (rxn00785), EC 2.2.1.1
   D-fructose-6-phosphate + Glyceraldehyde3-phosphate <=> D-Xylulose5-phosphate + D-Erythrose4-phosphate  (cytosol)
   Genes: peg.2814

3. D-Ribulose-5-phosphate 3-epimerase (rxn01116), EC 5.1.3.1
   D-Ribulose5-phosphate <=> D-Xylulose5-phosphate  (cytosol)
   Genes: peg.1080

4. Sedoheptulose-7-phosphate:D-glyceraldehyde-3-phosphate (rxn01200), EC 2.2.1.1
   Glyceraldehyde3-phosphate + Sedoheptulose7-phosphate <=> ribose-5-phosphate + D-Xylulose5-phosphate  (cytosol)
   Genes: peg.2814

5. beta-D-Glucose-6-phosphate:NADP+ 1-oxoreductase (rxn01975), EC 1.1.1.49
   NADP + beta-D-Glucose 6-phosphate <=> NADPH + H+ + 6-phospho-D-glucono-1-5-lactone  (cytosol)
   Genes: peg.2623

Genes: peg.2814, peg.2655, peg.1080, peg.2623